iCN718 strain model 1401639.4: Alanine and aspartate metabolism
Organism: Acinetobacter baumannii strain 1401639.4
7 reactions and 9 genes.

1. Alanyl-tRNA synthetase (ALATRS), EC 6.1.1.7
   L-Alanine + ATP C10H12N5O13P3 + TRNA(Ala) ⇌ L-Alanyl-tRNA(Ala) + AMP C10H12N5O7P + Diphosphate  (cytosol)
   Genes: ABAYE2595

2. Aspartyl-tRNA(Asn) amidotransferase (ASNTRAT), EC 6.3.5.6
   L-Aspartyl-tRNA(Asn) + ATP C10H12N5O13P3 + L-Glutamine + H2O ⇌ ADP C10H12N5O10P2 + L-Asparaginyl-tRNA(Asn) + L-Glutamate + H+ + Phosphate  (cytosol)
   Genes: gatB and ABAYE0698 and ABAYE0699

3. Aspartate transaminase (ASPTA), EC 2.6.1.1
   2-Oxoglutarate + L-Aspartate ⇌ L-Glutamate + Oxaloacetate  (cytosol)
   Genes: ABAYE0951

4. Nalpha-(beta-alanyl)-L-histidine hydrolase IR (NBAHH_ir)
   L-Carnosine + H2O → Beta-Alanine + L-Histidine  (cytosol)
   Genes: ABAYE1209

5. Aspartyl-tRNA synthetase (ASPTRS), EC 6.1.1.12, 6.1.1.23
   L-Aspartate + ATP C10H12N5O13P3 + TRNA(Asp) → AMP C10H12N5O7P + L-Aspartyl-tRNA(Asp) + Diphosphate  (cytosol)
   Genes: ABAYE0588

6. Asparagine synthase (glutamine-hydrolysing) (ASNS1), EC 6.3.5.4
   L-Aspartate + ATP C10H12N5O13P3 + L-Glutamine + H2O → AMP C10H12N5O7P + L-Asparagine + L-Glutamate + H+ + Diphosphate  (cytosol)

7. L-asparaginase (ASNN), EC 3.5.1.1, 3.5.1.38, 3.5.5.4
   L-Asparagine + H2O → L-Aspartate + Ammonium  (cytosol)
   Genes: ABAYE3351 or ABAYE2188

Genes: ABAYE0951, ABAYE0588, ABAYE2595, ABAYE3351, ABAYE2188, gatB, ABAYE0698, ABAYE0699, ABAYE1209